Model Exported from COBRA Toolbox (hongzhonglu/yeast_GEM_multi_omics_analysis): Dipeptidases
Organism: Saccharomyces cerevisiae S288C
9 reactions.

- H2O + Gly-Met => L-methionine + L-glycine in the cytoplasm. dipeptidase, no gene assigned.
- H2O + Ala-Asp => L-aspartate + L-alanine in the cytoplasm. dipeptidase, no gene assigned.
- H2O + Ala-Glu => L-glutamate + L-alanine in the cytoplasm. L-alanyl-gamma-L-glutamate peptidase, no gene assigned.
- H2O + Ala-Gln => L-glutamine + L-alanine in the cytoplasm. cytosol nonspecific dipeptidase, no gene assigned.
- H2O + Ala-His => L-histidine + L-alanine in the cytoplasm. Cytosol non-specific dipeptidase, no gene assigned.
- H2O + Ala-Thr => L-alanine + L-threonine in the cytoplasm. Cytosol non-specific dipeptidase, no gene assigned.
- H2O + Gly-Asn => L-asparagine + L-glycine in the cytoplasm. Cytosol non-specific dipeptidase, no gene assigned.
- H2O + Gly-Gln => L-glutamine + L-glycine in the cytoplasm. Cytosol non-specific dipeptidase, no gene assigned.
- H2O + Gly-Glu => L-glutamate + L-glycine in the cytoplasm. cytosol nonspecific dipeptidase, no gene assigned.